One subsystem of SRR9220335.asm1 (Gibbons-Lab/2021_microbiome_course_data), a genome-scale metabolic model of an organism or community that the file does not name: 59 reactions and 57 genes.
The model file names no subsystems; reactions are grouped by the subsystem or pathway that their identifiers have in BiGG, VMH, KEGG or MetaCyc, so a group may be only a fragment of its pathway.

1. Acetylornithine deacetylase, EC 3.5.1.14, 3.5.1.16
   N2-Acetyl-L-ornithine + H2O -> Acetate + Ornithine  (cytosol)
   Genes: k141_122_95 or k141_185_92

2. Ornithine carbamoyltransferase, EC 2.1.3.3
   Carbamoyl phosphate + Ornithine <-> L-Citrulline + H+ + Phosphate  (cytosol)
   Genes: k141_61_118 or k141_61_122

3. Argininosuccinate synthase, EC 6.3.4.5
   L-Aspartate + ATP + L-Citrulline -> AMP + N(omega)-(L-Arginino)succinate + H+ + Diphosphate  (cytosol)
   Genes: k141_122_98 or k141_258_88

4. Argininosuccinate lyase, EC 4.3.2.1
   N(omega)-(L-Arginino)succinate <-> L-Arginine + Fumarate  (cytosol)
   Genes: k141_122_98 or k141_258_88

5. Arginine decarboxylase, EC 4.1.1.19
   L-Arginine + H+ -> Agmatine + CO2  (cytosol)
   Genes: k141_242_4 or k141_78_20

6. Agmatinase, EC 3.5.3.11
   Agmatine + H2O -> Putrescine + Urea  (cytosol)
   Genes: k141_78_22

7. Putrescine Transaminase, EC 2.6.1.29, 2.6.1.82
   2-Oxoglutarate + Putrescine -> 4-Aminobutanal + L-Glutamate  (cytosol)
   Genes: k141_139_5 or k141_67_24

8. Aminobutyraldehyde dehydrogenase, EC 1.2.1.-, 1.2.1.19, 1.2.1.3
   4-Aminobutanal + H2O + NAD+ -> 4-Aminobutanoate + 2 H+ + NADH  (cytosol)
   Genes: k141_104_58 or k141_169_215 or k141_185_56 or k141_257_7 or k141_328_36

9. 4-aminobutyrate transaminase, EC 2.6.1.19
   4-Aminobutanoate + 2-Oxoglutarate -> L-Glutamate + Succinic semialdehyde  (cytosol)
   Genes: k141_169_213 or k141_185_58 or k141_67_24

10. N-acetylglutamate synthase, EC 2.3.1.1
   Acetyl-CoA + L-Glutamate -> N-Acetyl-L-glutamate + CoA + H+  (cytosol)
   Genes: k141_292_50 or k141_328_40

11. Acetylglutamate kinase, EC 2.7.2.8
   N-Acetyl-L-glutamate + ATP -> N-Acetyl-L-glutamyl 5-phosphate + ADP  (cytosol)
   Genes: k141_122_97

12. N-acetyl-g-glutamyl-phosphate reductase, EC 1.2.1.38
   N-Acetyl-L-glutamate 5-semialdehyde + NADP+ + Phosphate <-> N-Acetyl-L-glutamyl 5-phosphate + H+ + NADPH  (cytosol)
   Genes: k141_122_96

13. Acetylornithine transaminase, EC 2.6.1.11
   N2-Acetyl-L-ornithine + 2-Oxoglutarate <-> N-Acetyl-L-glutamate 5-semialdehyde + L-Glutamate  (cytosol)
   Genes: k141_139_5 or k141_169_213 or k141_180_23 or k141_185_58 or k141_67_24

14. N-acetylornithine deacetylase
   N-Acetyl-L-glutamate 5-semialdehyde + H2O -> Acetate + L-Glutamate 5-semialdehyde  (cytosol)
   Genes: k141_122_95

15. L-glutamate 5-semialdehyde dehydratase (spontaneous)
   L-Glutamate 5-semialdehyde -> 1-Pyrroline-5-carboxylate + H2O + H+  (cytosol)
   Genes: none (spontaneous)

16. 1-pyrroline-5-carboxylate dehydrogenase, EC 1.2.1.88, 1.5.1.12
   1-Pyrroline-5-carboxylate + 2 H2O + NAD+ -> L-Glutamate + H+ + NADH  (cytosol)
   Genes: k141_254_139

17. Glutamate 5-kinase, EC 2.7.2.11
   ATP + L-Glutamate -> ADP + L-Glutamate 5-phosphate  (cytosol)
   Genes: k141_181_24 or k141_181_25

18. Glutamate-5-semialdehyde dehydrogenase, EC 1.2.1.41
   L-Glutamate 5-phosphate + H+ + NADPH -> L-Glutamate 5-semialdehyde + NADP+ + Phosphate  (cytosol)
   Genes: k141_181_24

19. Ornithine transaminase, EC 2.6.1.13
   2-Oxoglutarate + Ornithine <-> L-Glutamate 5-semialdehyde + L-Glutamate  (cytosol)
   Genes: k141_139_5 or k141_169_213 or k141_180_23

20. 2-keto-4-methylthiobutyrate transamination, EC 2.6.1.5, 2.6.1.57
   2-keto-4-methylthiobutyrate + L-Glutamate -> 2-Oxoglutarate + L-Methionine  (cytosol)
   Genes: k141_117_10

21. L erythro 4 Hydroxyglutamate2 oxoglutarate aminotransferase, EC 2.6.1.23
   2-Oxoglutarate + L erythro 4 Hydroxyglutamate -> 4 Hydroxy 2 oxoglutarate + L-Glutamate  (cytosol)
   Genes: k141_116_158 or k141_117_10 or k141_130_70 or k141_190_3 or k141_244_14 or k141_328_31

22. Succinylornithine transaminase, EC 2.6.1.81
   2-Oxoglutarate + N2-Succinyl-L-ornithine -> L-Glutamate + N2-Succinyl-L-glutamate 5-semialdehyde  (cytosol)
   Genes: k141_169_213 or k141_180_23

23. Succinylglutamic semialdehyde dehydrogenase, EC 1.2.1.71
   H2O + NAD+ + N2-Succinyl-L-glutamate 5-semialdehyde -> 2 H+ + NADH + N2-Succinyl-L-glutamate  (cytosol)
   Genes: k141_169_215

24. Succinylglutamate desuccinylase, EC 3.5.1.96
   H2O + N2-Succinyl-L-glutamate -> L-Glutamate + Succinate  (cytosol)
   Genes: k141_169_217

25. Glutamate 5 semialdehyde dehydrogenase, EC 1.2.1.41
   L-Glutamate 5-phosphate + H+ + NADH -> L-Glutamate 5-semialdehyde + NAD+ + Phosphate  (cytosol)
   Genes: k141_181_24

26. Pyrroline-5-carboxylate reductase, EC 1.5.1.2
   1-Pyrroline-5-carboxylate + 2 H+ + NADPH -> NADP+ + L-Proline  (cytosol)
   Genes: k141_327_20

27. Proline dehydrogenase, EC 1.5.-.-, 1.5.99.8
   FAD + L-Proline -> 1-Pyrroline-5-carboxylate + FADH2 + H+  (cytosol)
   Genes: k141_254_139

28. Pyrroline-5-carboxylate reductase(nadh), EC 1.5.1.2, 1.5.99.8
   1-Pyrroline-5-carboxylate + 2 H+ + NADH -> NAD+ + L-Proline  (cytosol)
   Genes: k141_327_20

29. Proline dehydrogenase (q8)
   L-Proline + Ubiquinone-8 -> 1-Pyrroline-5-carboxylate + H+ + Ubiquinol-8  (cytosol)
   Genes: k141_254_139

30. PROR
   L-Proline <-> D-Proline + H+  (cytosol)

31. Succinate-semialdehyde dehydrogenase (NAD), EC 1.2.1.16, 1.2.1.24
   H2O + NAD+ + Succinic semialdehyde -> 2 H+ + NADH + Succinate  (cytosol)
   Genes: k141_209_1 or k141_243_32 or k141_258_44 or k141_67_25

32. Succinate-semialdehyde dehydrogenase (NADP), EC 1.2.1.16, 1.2.1.79
   H2O + NADP+ + Succinic semialdehyde -> 2 H+ + NADPH + Succinate  (cytosol)
   Genes: k141_109_58 or k141_209_1 or k141_243_32 or k141_67_25

33. Spermidine synthase, EC 2.5.1.16
   S-Adenosylmethioninamine + Putrescine -> 5-Methylthioadenosine + H+ + Spermidine  (cytosol)
   Genes: k141_99_236

34. Methylthioadenosine nucleosidase, EC 3.2.2.16, 3.2.2.9
   5-Methylthioadenosine + H2O -> 5-Methylthio-D-ribose + Adenine  (cytosol)
   Genes: k141_325_25

35. 5-methylthioribose kinase, EC 2.7.1.100
   5-Methylthio-D-ribose + ATP -> 5-Methylthio-5-deoxy-D-ribose 1-phosphate + ADP + H+  (cytosol)

36. 5-methylthioribose-1-phosphate isomerase, EC 5.3.1.23
   5-Methylthio-5-deoxy-D-ribose 1-phosphate <-> 5-Methylthio-5-deoxy-D-ribulose 1-phosphate  (cytosol)

37. 5-Methylthio-5-deoxy-D-ribulose 1-phosphate dehydratase, EC 4.2.1.109
   5-Methylthio-5-deoxy-D-ribulose 1-phosphate -> 2,3-diketo-5-methylthio-1-phosphopentane + H2O  (cytosol)

38. Glutathionylspermidine synthetase, EC 6.3.1.8, 6.3.1.9
   ATP + Reduced glutathione + Spermidine -> ADP + Glutathionylspermidine + H+ + Phosphate  (cytosol)
   Genes: k141_324_76

39. Glutathionylspermidine amidase, EC 3.5.1.-, 3.5.1.78
   Glutathionylspermidine + H2O -> Reduced glutathione + Spermidine  (cytosol)
   Genes: k141_324_76

40. Arginine deiminase, EC 3.5.3.6
   L-Arginine + H2O -> L-Citrulline + Ammonium  (cytosol)
   Genes: k141_61_120

41. Ornithine carbamoyltransferase  catabolic
   L-Citrulline + H+ + Phosphate -> Carbamoyl phosphate + Ornithine  (cytosol)
   Genes: k141_61_118

42. Ornithine Decarboxylase, EC 4.1.1.17
   H+ + Ornithine -> CO2 + Putrescine  (cytosol)
   Genes: k141_116_86 or k141_292_29 or k141_50_11

43. Arginine racemase
   L-Arginine <-> D-Arginine  (cytosol)
   Genes: k141_117_11

44. Arginine succinyltransferase, EC 2.3.1.109
   L-Arginine + Succinyl-CoA -> CoA + H+ + N2-Succinyl-L-arginine  (cytosol)
   Genes: k141_169_214

45. Succinylarginine dihydrolase, EC 3.5.3.23
   2 H2O + 2 H+ + N2-Succinyl-L-arginine -> CO2 + 2 Ammonium + N2-Succinyl-L-ornithine  (cytosol)
   Genes: k141_169_216

46. Adenosylmethionine decarboxylase, EC 4.1.1.50
   S-Adenosyl-L-methionine + H+ -> S-Adenosylmethioninamine + CO2  (cytosol)
   Genes: k141_99_235

47. Aminopeptidase (pro-gly)
   H2O + L-Prolinylglycine -> Glycine + L-Proline  (cytosol)
   Genes: k141_130_66 or k141_181_30 or k141_316_20 or k141_61_128

48. Arginine decarboxylase, EC 4.1.1.19
   L-Arginine + H+ -> Agmatine + CO2  (periplasm)
   Genes: k141_78_20

49. Carbamoyl-phosphate synthase (glutamine-hydrolysing), EC 6.3.5.5
   2 ATP + L-Glutamine + H2O + Bicarbonate -> 2 ADP + Carbamoyl phosphate + L-Glutamate + 2 H+ + Phosphate  (cytosol)
   Genes: k141_61_115 or k141_99_148 or k141_99_149 or (k141_99_148 and k141_99_149)

50. Oxoarginine decarboxylase, EC 4.1.1.75
   2-Oxoarginine + H+ -> CO2 + 4-Guanidinobutanal  (cytosol)

51. 4 Guanidinobutanoate, EC 1.2.1.54
   4-Guanidinobutanal + H2O + NAD+ -> 4 Guanidinobutanoate + 2 H+ + NADH  (cytosol)
   Genes: k141_185_56

52. 4-Guanidinobutanoate amidinohydrolase, EC 3.5.3.7
   4 Guanidinobutanoate + H2O -> 4-Aminobutanoate + Urea  (cytosol)
   Genes: k141_78_22

53. L hydroxyproline reductase  NAD, EC 1.5.1.12, 1.5.1.2
   L 1 Pyrroline 3 hydroxy 5 carboxylate + 2 H+ + NADH -> Trans 4 Hydroxy L proline + NAD+  (cytosol)
   Genes: k141_327_20

54. L hydroxyproline reductase  NADP, EC 1.5.1.12, 1.5.1.2
   L 1 Pyrroline 3 hydroxy 5 carboxylate + 2 H+ + NADPH <-> Trans 4 Hydroxy L proline + NADP+  (cytosol)
   Genes: k141_327_20

55. Trans-4-Hydroxy-L-proline:NAD+ 5-oxidoreductase Arginine and proline metabolism EC:1.5.1.2, EC 1.5.1.12
   Trans 4 Hydroxy L proline + NAD+ <-> L 1 Pyrroline 3 hydroxy 5 carboxylate + 2 H+ + NADH  (cytosol)
   Genes: k141_254_139

56. L-1-pyrroline-3-hydroxy-5-carboxylate dehydrogenase, EC 1.2.1.88, 1.5.1.12
   L 1 Pyrroline 3 hydroxy 5 carboxylate + 2 H2O + NAD+ -> L erythro 4 Hydroxyglutamate + H+ + NADH  (cytosol)
   Genes: k141_254_139

57. PY5CCR
   L 1 Pyrroline 3 hydroxy 5 carboxylate + NADH + 2 H+ -> Trans 4 Hydroxy L proline + NAD+  (cytosol)
   Genes: k141_327_20

58. PY5CCR2
   L 1 Pyrroline 3 hydroxy 5 carboxylate + NADPH + 2 H+ -> Trans 4 Hydroxy L proline + NADP+  (cytosol)
   Genes: k141_327_20

59. PY5CDHE
   L 1 Pyrroline 3 hydroxy 5 carboxylate + 2 H2O + NADP+ -> L erythro 4 Hydroxyglutamate + H+ + NADPH  (cytosol)
   Genes: k141_254_139

Genes: k141_169_213, k141_185_58, k141_67_24, k141_104_58, k141_169_215, k141_185_56, k141_257_7, k141_328_36, k141_122_97, k141_292_50, k141_328_40, k141_122_95, k141_185_92, k141_139_5, k141_180_23, k141_99_235, k141_78_22, k141_122_96, k141_130_66, k141_181_30, k141_316_20, k141_61_128, k141_242_4, k141_78_20, k141_61_120, k141_117_11, k141_122_98, k141_258_88, k141_169_214, k141_61_115, k141_99_148, k141_99_149, k141_116_158, k141_117_10, k141_130_70, k141_190_3, k141_244_14, k141_328_31, k141_181_24, k141_181_25, k141_324_76, k141_327_20, k141_254_139, k141_325_25, k141_61_118, k141_61_122, k141_116_86, k141_292_29, k141_50_11, k141_169_216, k141_169_217, k141_99_236, k141_209_1, k141_243_32, k141_258_44, k141_67_25, k141_109_58

Subsystem: Arginine and proline metabolism